Exchange and demand reactions in Porphyromonas gingivalis
Subsystem of 837.83 (emmamglass/reconstructor), a genome-scale metabolic model of Porphyromonas gingivalis. It holds 49 reactions.

Boundary reactions, extracellular, both ways: 4MOP; Squalene 2,3-oxide; Cl-; 3-Methyl-2-oxobutanoate; Mg; Ca2+; K+; L-met-L-ala; Dethiobiotin; Glycerophosphoglycerol; Tetrathionate; Na+; TPP; Manganese(IV) oxide; 3MOP; Co3+; H+; mql7; methymenaquinol 7; Nitrite; H2O; Ubiquinol-8; L-Alanine; L-Arginine; L-Asparagine; L-Aspartate; L-Cysteine; L-Glutamine; L-Glutamate; Glycine; L-Histidine; L-Isoleucine; L-Leucine; L-Lysine; L-Methionine; L-Phenylalanine; L-Proline; L-Serine; L-Threonine; L-Tryptophan; L-Tyrosine; L-Valine; D-Glucose; Co2+; Mn2+; Fe2+; O2.

Boundary reactions, cytosol, both ways: NADP.

Boundary reactions, cytosol, leaves the system: Biomass.